Lactobacillus shenzhenensis LY-73 (Tjmoutinho/Lactobacillus): Exchange and demand reactions
Organism: Schleiferilactobacillus shenzhenensis
100 reactions.

Boundary reactions, extracellular, both ways: H+; Galactose; L-methionine R-oxide; Pb; L-alanylglycine; ala-L-Thr-L; ala-L-glu-L; Salicin; Cd2+; GLUM; D-Fructose; Glycerol-3-phosphate; H2O; Cu2+; D-Mannitol; chromate; Cys-Gly; GLCN; hexanesulfonate; Maltose; Glycerol; Gly-Met; Phosphate; L-Methionine; Zn2+; ala-L-asp-L; Sucrose; ethanesulfonate; Dulcose; Taurine; Gly-Phe; Xylose; D-Methionine; N-Acetyl-D-glucosamine; Butyro-betaine; Gly-Cys; Ursin; XAN; Gly-Gln; Sorbitol; Mg; D-Mannose; Isethionate; butanesulfonate; BET; Gly-Tyr; fe3; Na+; Mn2+; Co2+; ARSENOBETAINE; L-Methionine S-oxide; Hg2+; Ala-Leu; L-Cysteate; gly-asp-L; D-Glucose; MOPS; TRHL; HYXN; crotonobetaine; Sulfoacetate; gly-pro-L; Gly-Leu; BIOT; O2; gly-glu-L; methanesulfonate; Ala-Gln; Uracil; met-L-ala-L; gly-asn-L; K+; Ala-His; Thiamin; CELB; CO2; Heme; Ca2+; L-Valine; L-Lysine; indol; CoA; Riboflavin; Putrescine; Folate; Oxidized glutathione; Menaquinone 7; Sulfate; Cl-; L-Isoleucine; ocdca; Guanosine; Dephospho-CoA; meso-2,6-Diaminopimelate; Adenosine; NADP; L-Arginine; Spermidine.
Boundary reactions, cytosol, both ways: Biomass.